One subsystem of BiGGr 562_55115, a genome-scale metabolic model of Escherichia coli (genome 562.55115): 8 reactions and 11 genes.
The model file names no subsystems; reactions are grouped by the subsystem or pathway that their identifiers have in BiGG, VMH, KEGG or MetaCyc, so a group may be only a fragment of its pathway.

1. Isocitrate lyase, EC 4.1.3.1
   isocitrate(3-) => glyoxylate + succinate(2-)  (cytosol)
   Genes: GDOOONCH_03913

2. malate synthase, EC 2.3.3.9
   acetyl-CoA(4-) + glyoxylate + H2O => coenzyme A(4-) + hydron + (S)-malate(2-)  (cytosol)
   Genes: GDOOONCH_03912 or GDOOONCH_02829

3. malic enzyme (NAD), EC 1.1.1.38, 1.1.1.39
   (S)-malate(2-) + NAD(1-) => CO2 + NADH(2-) + pyruvate  (cytosol)
   Genes: GDOOONCH_01433

4. malic enzyme (NADP), EC 1.1.1.40
   (S)-malate(2-) + NADP(3-) => CO2 + NADPH(4-) + pyruvate  (cytosol)
   Genes: GDOOONCH_02326

5. inorganic triphosphatase, EC 3.6.1.25
   H2O + triphosphate(4-) => hydron + phosphate + diphosphate(3-)  (cytosol)
   Genes: GDOOONCH_02368 or GDOOONCH_02583 or GDOOONCH_02908

6. inorganic diphosphatase
   H2O + diphosphate(3-) => hydron + 2 phosphate  (cytosol)
   Genes: GDOOONCH_02583 or GDOOONCH_02368 or GDOOONCH_04135

7. phosphoenolpyruvate carboxykinase, EC 4.1.1.49
   ATP(4-) + oxaloacetate(2-) => ADP(3-) + CO2 + phosphonatoenolpyruvate  (cytosol)
   Genes: GDOOONCH_03251

8. phosphoenolpyruvate carboxylase, EC 4.1.1.31
   CO2 + H2O + phosphonatoenolpyruvate => hydron + oxaloacetate(2-) + phosphate  (cytosol)
   Genes: GDOOONCH_03854

Subsystem: Anaplerotic Reactions